One subsystem of bin1.mdl (vicru93/Community-scale-metabolic-modelling-in-AD), a genome-scale metabolic model of an organism or community that the file does not name: 7 reactions and 5 genes.
The model file names no subsystems; reactions are grouped by the subsystem or pathway that their identifiers have in BiGG, VMH, KEGG or MetaCyc, so a group may be only a fragment of its pathway.

- ATP + ACP + hexadecenoate => PPi + AMP + 2 H+ + Hexadecenoyl-ACP in the cytosol. acyl-[acyl-carrier-protein] synthetase  (n-C16:1) (EC 6.2.1.20), encoded by bin1_IDBA_re-assembly_contigs.fa_assembly.RAST.CDS.1393 and bin1_IDBA_re-assembly_contigs.fa_assembly.RAST.CDS.1393_mRNA.
- (R)-3-hydroxy-cis-dodec-5-enoyl-[acyl-carrier protein] <=> H2O + trans-3-cis-5-dodecenoyl-[acyl-carrier protein] in the cytosol. 3-hydroxyacyl-[acyl-carrier-protein] dehydratase (n-C12:1) (EC 4.2.1.61), encoded by bin1_IDBA_re-assembly_contigs.fa_assembly.RAST.CDS.1497_mRNA and bin1_IDBA_re-assembly_contigs.fa_assembly.RAST.CDS.1497.
- ATP + ddca + ACP => PPi + AMP + H+ + Dodecanoyl-ACP in the cytosol. laurate-[acyl-carrier-protein] ligase (EC 6.2.1.20), encoded by bin1_IDBA_re-assembly_contigs.fa_assembly.RAST.CDS.1393 and bin1_IDBA_re-assembly_contigs.fa_assembly.RAST.CDS.1393_mRNA.
- R-3-Hydroxyoctadecanoyl-acyl-carrierprotein- <=> H2O + trans-octadec-2-enoyl-[acyl-carrier protein] in the cytosol. 3-hydroxyacyl-[acyl-carrier-protein] dehydratase (n-C18:0) (EC 4.2.1.61), encoded by bin1_IDBA_re-assembly_contigs.fa_assembly.RAST.CDS.1497_mRNA and bin1_IDBA_re-assembly_contigs.fa_assembly.RAST.CDS.1497.
- NADH + H+ + trans-octadec-2-enoyl-[acyl-carrier protein] <=> NAD + Octadecanoyl-ACP in the cytosol. enoyl-[acyl-carrier-protein] reductase (NADH) (n-C18:0) (EC 1.3.1.9), encoded by bin1_IDBA_re-assembly_contigs.fa_assembly.RAST.CDS.1669.
- ATP + ACP + tetradecenoate => PPi + AMP + 2 H+ + Tetradecenoyl-ACP in the cytosol. acyl-[acyl-carrier-protein] synthetase  (n-C14:1) (EC 6.2.1.20), encoded by bin1_IDBA_re-assembly_contigs.fa_assembly.RAST.CDS.1393 and bin1_IDBA_re-assembly_contigs.fa_assembly.RAST.CDS.1393_mRNA.
- (R)-3-hydroxy-cis-myristol-7-eoyl-[acyl-carrier protein] <=> H2O + trans-3-cis-7-myristoleoyl-[acyl-carrier protein] in the cytosol. 3-hydroxyacyl-[acyl-carrier-protein] dehydratase (n-C14:1) (EC 4.2.1.61), encoded by bin1_IDBA_re-assembly_contigs.fa_assembly.RAST.CDS.1497_mRNA and bin1_IDBA_re-assembly_contigs.fa_assembly.RAST.CDS.1497.

Subsystem: Cell Envelope Biosynthesis